AGORA2 Acinetobacter baumannii IS 116: Beta-alanine metabolism
Organism: Acinetobacter baumannii IS 116
5 reactions and 9 genes.

- 4-Aminobutanal + H2O + NAD+ -> 4-Aminobutanoate + 2 H+ + NADH in the cytosol. Aminobutyraldehyde Dehydrogenase (EC 1.2.1.-, 1.2.1.19, 1.2.1.3), encoded by (ACINIS116_RS15610 or ACINIS116_RS13655 or ACINIS116_RS09730 or ACINIS116_RS18605 or ACINIS116_RS21945 or ACINIS116_RS22900) or ACINIS116_RS20375. Rhea 19108; KEGG R02549; MetaNetX MNXR95191.
- 4-Aminobutanal + H2O + NADP+ <-> 4-Aminobutanoate + 2 H+ + NADPH in the cytosol. 4-Aminobutyraldehyde:nad[c]+ oxidoreductase (EC 1.2.1.3), encoded by ACINIS116_RS09730 or ACINIS116_RS18605 or ACINIS116_RS21945 or ACINIS116_RS22900 or ACINIS116_RS15610 or ACINIS116_RS13655. MetaNetX MNXR14923.
- L-aspartate + H+ -> beta-alanine + CO2 in the cytosol. Aspartate 1-Decarboxylase (EC 4.1.1.11, 4.1.1.15), encoded by 903912.3.3161.peg. Rhea 19500; KEGG R00489; MetaNetX MNXR96077.
- beta-alanine + Pyruvate <-> L-alanine + 3-oxopropanoate in the cytosol. B-alanine-pyruvate aminotransferase (EC 2.6.1.18), encoded by ACINIS116_RS14330. MetaNetX MNXR738.
- beta-Aminopropion aldehyde + H2O + NAD+ -> beta-alanine + 2 H+ + NADH in the cytosol. Beta-Aminopropion Aldehyde:NAD+ Oxidoreductase, encoded by ACINIS116_RS13655 or ACINIS116_RS15610 or ACINIS116_RS21945 or ACINIS116_RS22900 or ACINIS116_RS18605 or ACINIS116_RS09730. MetaNetX MNXR95891.

Genes: ACINIS116_RS15610, ACINIS116_RS13655, ACINIS116_RS09730, ACINIS116_RS18605, ACINIS116_RS21945, ACINIS116_RS22900, ACINIS116_RS20375, ACINIS116_RS14330, 903912.3.3161.peg